Path2Models BMID000000140634: Reactions with no subsystem
Organism: Rickettsia rickettsii str. Hauke
7 reactions and 13 genes.

1. succinate:acceptor oxidoreductase (MNXR56677_i), EC 1.3.99.1
   AH2 + fumarate(2-) <-> succinate(2-) + an oxidized electron acceptor  (intracellular)
   Genes: RPM_00430 or RPM_00960 or RPM_00965 or RPM_00970
   KEGG R00412

2. citrate hydroxymutase (MNXR30608_i), EC 4.2.1.3
   isocitrate(3-) <-> citrate  (intracellular)
   Genes: RPM_06765
   KEGG R01324

3. citrate oxaloacetate-lyase (forming acetate from the pro-S carboxymethyl group of citrate) (MNXR1171_i), EC 4.1.3.6
   citrate <-> acetate + oxaloacetate  (intracellular)
   Genes: RPM_07195
   KEGG R00362

4. pyruvate:NAD+ 2-oxidoreductase (CoA-acetylating) (MNXR4132_i), EC 1.2.1.-, 1.2.1.51, 1.2.4.1, 1.8.1.4, 2.3.1.12
   CoA + pyruvate + NAD(+) <-> NADH(2-) + CO(2) + acetyl-CoA(4-)  (intracellular)
   Genes: RPM_01950 or RPM_01955 or RPM_03895 or RPM_04295 or RPM_06795
   KEGG R00209

5. 2-Oxoglutarate dehydrogenase complex (MNXR595_i), EC 1.2.1.52, 1.2.4.2, 1.8.1.4, 2.3.1.61
   CoA + 2-oxoglutarate + NAD(+) <-> NADH(2-) + CO(2) + succinyl-CoA(5-)  (intracellular)
   Genes: RPM_01285 or RPM_01295 or RPM_04295 or RPM_06795
   KEGG R08549

6. 2-oxoglutarate:[dihydrolipoyllysine-residue succinyltransferase]-lipoyllysine 2-oxidoreductase (decarboxylating, acceptor-succinylating) (MNXR48458_i), EC 1.2.4.2
   2 H(+) + 2-oxoglutarate + Enzyme N6-(lipoyl)lysine <-> CO(2) + [Dihydrolipoyllysine-residue succinyltransferase] S-succinyldihydrolipoyllysine  (intracellular)
   Genes: RPM_01285 or RPM_01295 or RPM_04295 or RPM_06795
   KEGG R01700

7. BIOMASS_REACTION
   glycine + L-tyrosine zwitterion + L-aspartate(1-) + L-lysinium(1+) + L-threonine zwitterion + L-isoleucine zwitterion + L-leucine zwitterion + L-valine zwitterion + L-argininium(1+) + L-asparagine zwitterion + glutamate(1-) + L-glutamine zwitterion + L-proline + L-histidine zwitterion + L-alanine zwitterion + L-serine + L-cysteine zwitterion + L-methionine zwitterion + L-phenylalanine + L-tryptophan zwitterion + AMP + GMP(3-) + CMP + UMP(2-) + dAMP + dGMP(2-) + dCMP(2-) + dTMP + glycogen + ATP -> ADP + phosphate + biomass  (biomass)

Genes: RPM_00430, RPM_00960, RPM_00965, RPM_00970, RPM_06765, RPM_01950, RPM_01955, RPM_03895, RPM_04295, RPM_06795, RPM_01285, RPM_01295, RPM_07195